De Novo Triacylglycerol Biosynthesis TG(20:3(8Z,11Z,14Z)/24:0/22:6(4Z,7Z,10Z,13Z,16Z,19Z)) (SMP0035251, PW036153)

Organism: Homo sapiens
Category: Metabolic

Description:
A triglyceride (TG, triacylglycerol, TAG, or triacylglyceride) is an ester derived from glycerol and three fatty acids. Triglycerides are the main constituents of body fat in humans and other animals, as well as vegetable fat. They are also present in the blood to enable the bidirectional transference of adipose fat and blood glucose from the liver, and are a major component of human skin oils. (Wikipedia) De novo biosynthesis of triglycerides is also known as the phosphatidic acid pathway, and it is mainly associated with the liver and adipose tissue. All membrane-localized enzymes are coloured dark green in the image. First, dihydroxyacetone phosphate (or glycerone phosphate) from glycolysis is used by the cytosolic enzyme glycerol-3-phosphate dehydrogenase [NAD(+)] to synthesize sn-glycerol 3-phosphate. Second, the mitochondrial outer membrane enzyme glycerol-3-phosphate acyltransferase esterifies an acyl-group to the sn-1 position of sn-glycerol 3-phosphate to form 1-acyl-sn-glycerol 3-phosphate (lysophosphatidic acid or LPA). The next three steps are localized to the endoplasmic reticulum membrane. The enzyme 1-acyl-sn-glycerol-3-phosphate acyltransferase converts LPA into phosphatidic acid (1,2-diacyl-sn-glycerol 3-phosphate) by esterifying an acyl-group to the sn-2 position of the glycerol backbone. Next, magnesium-dependent phosphatidate phosphatase catalyzes the conversion of phosphatidic acid into diacylglycerol. Last, the enzyme diacylglycerol O-acyltransferase synthesizes triacylglycerol from diacylglycerol and a fatty acyl-CoA.

Reactions:
1. NADH + Dihydroxyacetone phosphate + Hydrogen Ion => NAD + Glycerol 3-phosphate; enzyme: Glycerol-3-phosphate dehydrogenase [NAD(+)], cytoplasmic (GPD1)
2. Dihomo-gamma-Linolenoyl-CoA + Glycerol 3-phosphate => Coenzyme A + LPA(20:3(8Z,11Z,14Z)/0:0); enzyme: Glycerol-3-phosphate acyltransferase 1, mitochondrial (GPAM)
3. Tetracosanoyl-CoA + LPA(20:3(8Z,11Z,14Z)/0:0) => Coenzyme A + PA(20:3(8Z,11Z,14Z)/24:0); enzyme: 1-acyl-sn-glycerol-3-phosphate acyltransferase alpha (AGPAT1)
4. Water + PA(20:3(8Z,11Z,14Z)/24:0) => DG(20:3(8Z,11Z,14Z)/24:0/0:0) + Phosphate; enzyme: Phosphatidate phosphatase LPIN1 (LPIN1)
5. Docosahexaenoyl-CoA + DG(20:3(8Z,11Z,14Z)/24:0/0:0) => Coenzyme A + TG(20:3(8Z,11Z,14Z)/24:0/22:6(4Z,7Z,10Z,13Z,16Z,19Z)); enzyme: Diacylglycerol O-acyltransferase 1 (DGAT1)

Linked pathways:
Glycolysis via Dihydroxyacetone phosphate

Proteins:
Glycerol-3-phosphate acyltransferase 1, mitochondrial (GPAM, Q9HCL2); Glycerol-3-phosphate dehydrogenase [NAD(+)], cytoplasmic (GPD1, P21695); 1-acyl-sn-glycerol-3-phosphate acyltransferase alpha (AGPAT1, Q99943); Diacylglycerol O-acyltransferase 1 (DGAT1, O75907); Phosphatidate phosphatase LPIN1 (LPIN1, Q14693)

Metabolites:
Coenzyme A; DG(20:3(8Z,11Z,14Z)/24:0/0:0); Dihomo-gamma-Linolenoyl-CoA; Dihydroxyacetone phosphate; Docosahexaenoyl-CoA; Glycerol 3-phosphate; Hydrogen Ion; LPA(20:3(8Z,11Z,14Z)/0:0); NAD; NADH; PA(20:3(8Z,11Z,14Z)/24:0); Phosphate; TG(20:3(8Z,11Z,14Z)/24:0/22:6(4Z,7Z,10Z,13Z,16Z,19Z)); Tetracosanoyl-CoA; Water

References:
PMID 18238778, PMID 21873652, PMID 16214399, PMID 8944226, PMID 24549054, PMID 7772607, PMID 14702039, PMID 17974005